Ubiquinone and other terpenoid-quinone biosynthesis in Prevotella intermedia ATCC 25611 = DSM 20706
Subsystem of 1122984.13 (emmamglass/PATHGENN), a genome-scale metabolic model of Prevotella intermedia ATCC 25611 = DSM 20706. It holds 16 reactions and 14 genes.
The model file names no subsystems; reactions are grouped by the subsystem or pathway that their identifiers have in BiGG, VMH, KEGG or MetaCyc, so a group may be only a fragment of its pathway.
Identifiers like pit:PIN17_A1649 are KEGG genes, often of other species, which seem to stand in for this genome's matching genes.

reaction | equation | compartment | EC | gene rule | PMID
rxn15783_c: R08774 | 2-Polyprenyl-6-methoxy-1,4-benzoquinone + S-Adenosyl-L-methionine <-> 2-Polyprenyl-3-methyl-6-methoxy-1,4-benzoquinone + S-Adenosyl-homocysteine + H+ | cytosol | 2.1.1.201 | pit:PIN17_A1649 or pdt:Prede_2547 or sng:SNE_A15350 | -
rxn06831_c: S-Adenosyl-L-Methione:Demethylmenaquinone Methyltransferase | 2dmmq7 + S-Adenosyl-L-methionine <-> mql7 + S-Adenosyl-homocysteine + H+ | cytosol | 2.1.1.163 | pit:PIN17_A1649 or pdt:Prede_2547 or sng:SNE_A15350 | -
rxn16584_c: S-adenosyl-L-methione:demethylmenaquinol methyltransferase | Demethylmenaquinol + S-Adenosyl-L-methionine <-> Menaquinol + S-Adenosyl-homocysteine + H+ | cytosol | 2.1.1.163 | pit:PIN17_A1649 or pdt:Prede_2547 or sng:SNE_A15350 | -
rxn03397_c | 2-Octaprenyl-6-methoxy-1,4-benzoquinone + S-Adenosyl-L-methionine -> 2-Octaprenyl-3-methyl-6-methoxy-1,4-benzoquinone + S-Adenosyl-homocysteine + H+ | cytosol | 2.1.1.201 | pit:PIN17_A1649 or pdt:Prede_2547 or sng:SNE_A15350 | -
rxn20471_c: (1R,6R)-6-hydroxy-2-succinylcyclohexa-2,4-diene-1-carboxylate hydrolyase (2-succinylbenzoate-forming) | SHCHC -> Succinylbenzoate + H2O | cytosol | 4.2.1.113 | pmz:HMPREF0659_A6052 | -
rxn02831_c: O-Succinylbenzoate:CoA ligase (AMP-forming) | Succinylbenzoate + ATP + CoA -> Succinylbenzoyl-CoA + PPi + AMP + H+ | cytosol | 6.2.1.26 | pit:PIN17_A1102 | -
rxn32673_c: Naphthoate Synthase | Succinylbenzoyl-CoA + H+ <-> 1,4-Dihydroxy-2-naphthoyl-CoA + H2O | cytosol | 4.1.3.36 | pit:PIN17_A1104 | -
rxn25494_c: 1,4-dihydroxy-2-naphthoyl-CoA hydrolase | H2O + 1,4-Dihydroxy-2-naphthoyl-CoA -> CoA + H+ + 1-4-Dihydroxy-2-naphthoate | cytosol | 3.1.2.28 | pit:PIN17_A1107 | -
rxn04673_c: rxn04673 | 1-4-Dihydroxy-2-naphthoate + Phytyl diphosphate -> Demethylphylloquinone + CO2 + PPi + 2 H+ | cytosol | 2.5.1.- | pit:PIN17_A1490 | -
rxn04674_c: rxn04674 | Demethylphylloquinone + S-Adenosyl-L-methionine -> Vitamin K1 + S-Adenosyl-homocysteine + H+ | cytosol | 2.1.1.163 | pit:PIN17_A1649 or pdt:Prede_2547 or sng:SNE_A15350 | -
rxn37937_c: Tyrosine Transaminase | L-Tyrosine + 2-Oxoglutarate <-> p-hydroxyphenylpyruvate + L-Glutamate | cytosol | 2.6.1.1, 2.6.1.5, 2.6.1.57 | mdv:C5Q96_00430 | -
rxn00965_c: 4-Hydroxybenzoyl-CoA hydrolase | 4-Hydroxybenzoyl-CoA + H2O -> CoA + H+ + 4-Hydroxybenzoate | cytosol | 3.1.2.23 | kak:Kalk_19945 | -
rxn03893_c: All-Trans-Octaprenyl-Diphosphate:4-Hydroxybenzoate 3-Octaprenyltransferase | 4-Hydroxybenzoate + Farnesylfarnesylgeraniol -> 3-Octaprenyl-4-hydroxybenzoate + PPi + H+ | cytosol | 2.5.1.-, 2.5.1.39 | rty:RT0681 | -
rxn11643_c: Polyisopentenylpyrolinate:4-hydroxybenzoate nonaprenyltransferase | Polyprenyl diphosphate + 4-Hydroxybenzoate <-> 4-Hydroxy-3-polyprenylbenzoate + PPi + H+ | cytosol | 2.5.1.-, 2.5.1.39 | rty:RT0681 | -
rxn19940_c: Menf | Chorismate <-> Isochorismate | cytosol | 5.4.4.2, 5.4.99.6 | pit:PIN17_A1106 | -
rxn17648_c: Sephchc Synthase | Isochorismate + 2-Oxoglutarate + H+ -> 2-Succinyl-5-enolpyruvyl-6-hydroxy-3-cyclohexene-1-carboxylate + CO2 | cytosol | 2.2.1.9 | tpi:TREPR_2540 or pit:PIN17_A1105 | -

Genes: pit:PIN17_A1649, pdt:Prede_2547, sng:SNE_A15350, pit:PIN17_A1490, tpi:TREPR_2540, pit:PIN17_A1105, pmz:HMPREF0659_A6052, pit:PIN17_A1104, mdv:C5Q96_00430, rty:RT0681, pit:PIN17_A1107, pit:PIN17_A1102, kak:Kalk_19945, pit:PIN17_A1106